mannitol cycle in Stanieria cyanosphaera
Subsystem of Stanieria-Cyanosphaera (paromita98/RECONSTRUCTION-OF-GENOME-SCALE-METABOLIC-MODEL), a genome-scale metabolic model of Stanieria cyanosphaera. It holds 4 reactions.

- ATP + D-Fructose -> H+ + ADP + D-fructose-6-phosphate in the cytosol. ATP:D-fructose 6-phosphotransferase (EC 2.7.1.4), no gene assigned.
- ATP + D-Fructose -> H+ + ADP + 6-O-phosphonato-beta-D-fructofuranose in the cytosol. ATP:D-fructose 6-phosphotransferase (EC 2.7.1.4), no gene assigned.
- NAD + D-mannitol-1-phosphate <-> H+ + NADH + 6-O-phosphonato-beta-D-fructofuranose in the cytosol. D-Mannitol-1-phosphate:NAD+ 5-oxidoreductase (EC 1.1.1.140), no gene assigned.
- ATP + FRUCTOSE -> H+ + ADP + 6-O-phosphonato-beta-D-fructofuranose in the cytosol. ATP:D-fructose 6-phosphotransferase (EC 2.7.1.4), no gene assigned.